1055527.3 (emmamglass/PATHGENN): Drug metabolism - cytochrome P450
Organism: Helicobacter pylori ELS37
3 reactions and 2 genes.
The model file names no subsystems; reactions are grouped by the subsystem or pathway that their identifiers have in BiGG, VMH, KEGG or MetaCyc, so a group may be only a fragment of its pathway.
The model names genes by KEGG entries, such as hya:HY04AAS1_1631. These are probably homologs, not this organism's own genes.

reaction | equation | compartment | EC | gene rule | PMID
rxn11834_c: 2-phenyl-1,3-propanediol monocarbamate:NAD+ oxidoreductase | 2-Phenyl-1,3-propanediol monocarbamate + NAD <-> 3-Carbamoyl-2-phenylpropionaldehyde + NADH + H+ | cytosol | 1.1.1.1 | hya:HY04AAS1_1631 or mbq:K668_01660 | -
rxn11838_c: 4-hydroxy-5-phenyltetrahydro-1,3-oxazin-2-one:NAD+ oxidoreductase | 4-Hydroxy-5-phenyltetrahydro-1,3-oxazin-2-one + NAD -> 5-Phenyl-1,3-oxazinane-2,4-dione + NADH + H+ | cytosol | 1.1.1.1 | hya:HY04AAS1_1631 or mbq:K668_01660 | -
rxn11809_c: alcophosphamide:NAD+ oxidoreductase | Aldophosphamide + NADH + H+ <-> Alcophosphamide + NAD | cytosol | 1.1.1.1 | hya:HY04AAS1_1631 or mbq:K668_01660 | -